Heme synthesis in Salmonella enterica subsp enterica serovar Newport str SL317
Subsystem of AGORA2 Salmonella enterica subsp enterica serovar Newport str SL317, a genome-scale metabolic model of Salmonella enterica subsp enterica serovar Newport str SL317, version 2.01. It holds 9 reactions and 11 genes.

1. Ferrochelatase, Cytosol
   Fe2+ + Protoporphyrin -> 2 H+ + Protoheme  (cytosol)
   Genes: SNSL317_RS20395

2. Heme O synthase, EC 2.5.1.-
   Farnesyl diphosphate + H2O + Protoheme -> Heme O + Diphosphate  (cytosol)
   Genes: SNSL317_RS20160

3. glutamate-1-semialdehyde aminotransferase, EC 5.4.3.8
   L-Glutamate 1-semialdehyde <-> 5-Amino-4-oxopentanoate  (cytosol)
   Genes: SNSL317_RS15175

4. Porphobilinogen Synthase, EC 4.2.1.24
   2 5-Amino-4-oxopentanoate -> 2 H2O + H+ + Porphobilinogen  (cytosol)
   Genes: SNSL317_RS19840

5. Hydroxymethylbilane Synthase, EC 2.5.1.61, 4.3.1.8
   H2O + 4 Porphobilinogen -> Hydroxymethylbilane + 4 Ammonium  (cytosol)
   Genes: SNSL317_RS28265

6. Uroporphyrinogen-Iii Synthase, EC 4.2.1.75
   Hydroxymethylbilane -> H2O + Uroporphyrinogen III  (cytosol)
   Genes: (SNSL317_RS28270 or WP_000025496.1) or (SNSL317_RS19830 or WP_000107079.1)

7. Uroporphyrinogen Decarboxylase (Uroporphyrinogen Iii), EC 4.1.1.37
   4 H+ + Uroporphyrinogen III -> 4 CO2 + Coproporphyrinogen III  (cytosol)
   Genes: SNSL317_RS29335

8. Coproporphyrinogen Oxidase (O2 Required), EC 1.3.3.3
   Coproporphyrinogen III + 2 H+ + O2 -> 2 CO2 + 2 H2O + Protoporphyrinogen IX  (cytosol)
   Genes: SNSL317_RS25150

9. uroporphyrinogen decarboxylase (uroporphyrinogen I), EC 4.1.1.37
   UroporphyrinogenI + 4 H+ -> 4 CO2 + Coproporphyrinogen I  (cytosol)
   Genes: SNSL317_RS29335